Selaginella_moellendorffii_SEED_model (dengxiao01/model_contorl): Lysine biosynthesis
Organism: Selaginella moellendorffii
5 reactions and 6 genes.
The model file names no subsystems; reactions are grouped by the subsystem or pathway that their identifiers have in BiGG, VMH, KEGG or MetaCyc, so a group may be only a fragment of its pathway.

1. LL-2,6-Diaminoheptanedioate 2-epimerase (rxn01974_d0), EC 5.1.1.7
   LL-2,6-Diaminopimelate <-> meso-2,6-Diaminopimelate  (stroma_0)
   Genes: 170203 or 93006

2. meso 2 6 diaminoheptanedioate carboxy lyase L lysine forming d0 (rxn00313_d0), EC 4.1.1.20
   H+ + meso-2,6-Diaminopimelate -> CO2 + L-Lysine  (stroma_0)
   Genes: 182543

3. LL-2,6-diaminoheptanedioate:2-oxoglutarate aminotransferase (rxn07441_d0), EC 2.6.1.83
   2-Oxoglutarate + LL-2,6-Diaminopimelate <-> H2O + L-Glutamate + H+ + tetrahydrodipicolinate  (stroma_0)
   Genes: 444047

4. 2,3,4,5-Tetrahydrodipicolinate:NAD+ oxidoreductase (rxn02928_d0), EC 1.3.1.26
   NAD + tetrahydrodipicolinate <-> NADH + H+ + Dihydrodipicolinate  (stroma_0)
   Genes: 168311 or 75294

5. 2,3,4,5-Tetrahydrodipicolinate:NADP+ oxidoreductase (rxn02929_d0), EC 1.3.1.26
   NADP + tetrahydrodipicolinate <-> NADPH + H+ + Dihydrodipicolinate  (stroma_0)
   Genes: 168311 or 75294